Glycolysis / Gluconeogenesis - Faecalibacterium duncaniae JCM 31915
KEGG pathway fdu00010
Organism: Faecalibacterium duncaniae JCM 31915 (Prokaryotes > Bacteria > Clostridia > Faecalibacterium)
The steps and any description are KEGG's general ones. This genome's genes are matched to them by orthology.
Class: Metabolism > Carbohydrate metabolism

Glycolysis is the process of converting glucose into pyruvate and generating small amounts of ATP (energy) and NADH (reducing power). It is a central pathway that produces important precursor metabolites: six-carbon compounds of glucose-6P and fructose-6P and three-carbon compounds of glycerone-P, glyceraldehyde-3P, glycerate-3P, phosphoenolpyruvate, and pyruvate. Acetyl-CoA, another important precursor metabolite, is produced by oxidative decarboxylation of pyruvate. When the enzyme genes of this pathway are examined in completely sequenced genomes, the reaction steps of three-carbon compounds from glycerone-P to pyruvate form a conserved core module, which is found in almost all organisms and which sometimes contains operon structures in bacterial genomes. Gluconeogenesis is a synthesis pathway of glucose from noncarbohydrate precursors. It is essentially a reversal of glycolysis with minor variations of alternative paths.

Glycolysis (Embden-Meyerhof pathway), glucose => pyruvate (module M00001, complete in this genome):
1. alpha-D-Glucose => alpha-D-Glucose 6-phosphate. ATP + alpha-D-Glucose <=> ADP + alpha-D-Glucose 6-phosphate (R01786, EC 2.7.1.2). Catalysed by glucokinase: GXM22_13910.
2. alpha-D-Glucose 6-phosphate <=> D-Fructose 6-phosphate (R13199, EC 5.3.1.9). Catalysed by glucose-6-phosphate isomerase: GXM22_03940.
3. D-Fructose 6-phosphate => D-Fructose 1,6-bisphosphate. ATP + D-Fructose 6-phosphate <=> ADP + D-Fructose 1,6-bisphosphate (R00756, EC 2.7.1.11). Catalysed by 6-phosphofructokinase 1: pfkA (GXM22_07730); ATP-dependent phosphofructokinase / diphosphate-dependent phosphofructokinase: GXM22_08190, GXM22_08195, GXM22_03015.
4. D-Fructose 1,6-bisphosphate <=> Glycerone phosphate + D-Glyceraldehyde 3-phosphate (R01068, EC 4.1.2.13). Catalysed by fructose-bisphosphate aldolase, class II: fba (GXM22_12925).
5. Glycerone phosphate <=> D-Glyceraldehyde 3-phosphate. D-Glyceraldehyde 3-phosphate <=> Glycerone phosphate (R01015, EC 5.3.1.1). Catalysed by triosephosphate isomerase (TIM): GXM22_10830.
6. D-Glyceraldehyde 3-phosphate <=> 3-Phospho-D-glyceroyl phosphate. D-Glyceraldehyde 3-phosphate + Orthophosphate + NAD+ <=> 3-Phospho-D-glyceroyl phosphate + NADH + H+ (R01061, EC 1.2.1.12). Catalysed by glyceraldehyde 3-phosphate dehydrogenase (phosphorylating): gap (GXM22_10935).
7. 3-Phospho-D-glyceroyl phosphate <=> 3-Phospho-D-glycerate. ATP + 3-Phospho-D-glycerate <=> ADP + 3-Phospho-D-glyceroyl phosphate (R01512, EC 2.7.2.3). Catalysed by phosphoglycerate kinase: GXM22_10835.
8. 3-Phospho-D-glycerate <=> 2-Phospho-D-glycerate. 2-Phospho-D-glycerate <=> 3-Phospho-D-glycerate (R01518, EC 5.4.2.11, 5.4.2.12). Catalysed by 2,3-bisphosphoglycerate-dependent phosphoglycerate mutase: GXM22_00410; 2,3-bisphosphoglycerate-independent phosphoglycerate mutase: GXM22_10825.
9. 2-Phospho-D-glycerate <=> Phosphoenolpyruvate. 2-Phospho-D-glycerate <=> Phosphoenolpyruvate + H2O (R00658, EC 4.2.1.11). Catalysed by enolase 1/2/3: eno (GXM22_11275).
10. Phosphoenolpyruvate => Pyruvate. ATP + Pyruvate <=> ADP + Phosphoenolpyruvate (R00200, EC 2.7.1.40). Catalysed by pyruvate kinase: pyk (GXM22_10815), GXM22_06055.

Gluconeogenesis, oxaloacetate => fructose-6P (module M00003, complete in this genome):
1. Oxaloacetate => Phosphoenolpyruvate. ATP + Oxaloacetate <=> ADP + Phosphoenolpyruvate + CO2 (R00341, EC 4.1.1.49). Catalysed by phosphoenolpyruvate carboxykinase (ATP): pckA (GXM22_14630).
2. Phosphoenolpyruvate <=> 2-Phospho-D-glycerate. Reaction R00658 (eno), as in step 9 of module M00001.
3. 2-Phospho-D-glycerate <=> 3-Phospho-D-glycerate. Reaction R01518 (GXM22_00410, GXM22_10825), as in step 8 of module M00001.
4. 3-Phospho-D-glycerate <=> 3-Phospho-D-glyceroyl phosphate. Reaction R01512 (GXM22_10835), as in step 7 of module M00001.
5. 3-Phospho-D-glyceroyl phosphate <=> D-Glyceraldehyde 3-phosphate. Reaction R01061 (gap), as in step 6 of module M00001.
6. D-Glyceraldehyde 3-phosphate <=> Glycerone phosphate. Reaction R01015 (GXM22_10830), as in step 5 of module M00001.
7. Glycerone phosphate + D-Glyceraldehyde 3-phosphate <=> D-Fructose 1,6-bisphosphate. Reaction R01068 (fba), as in step 4 of module M00001.
8. D-Fructose 1,6-bisphosphate => D-Fructose 6-phosphate. D-Fructose 1,6-bisphosphate + H2O <=> D-Fructose 6-phosphate + Orthophosphate (R00762, EC 3.1.3.11). Catalysed by fructose-1,6-bisphosphatase III: GXM22_09295.

Further reactions:
* Pyruvate <=> Acetyl-CoA. 2 Reduced ferredoxin + Acetyl-CoA + CO2 + 2 H+ <=> 2 Oxidized ferredoxin + Pyruvate + CoA (R01196, EC 1.2.7.1). Catalysed by pyruvate-ferredoxin/flavodoxin oxidoreductase: nifJ (GXM22_00060).
* alpha-D-Glucose <=> beta-D-Glucose (R01602, EC 5.1.3.3). Catalysed by aldose 1-epimerase: GXM22_00150.
* beta-D-Glucose => beta-D-Glucose 6-phosphate. ATP + beta-D-Glucose <=> ADP + beta-D-Glucose 6-phosphate (R01600, EC 2.7.1.2). Catalysed by glucokinase: GXM22_13910.
* alpha-D-Glucose 6-phosphate <=> beta-D-Glucose 6-phosphate (R02739, EC 5.3.1.9). Catalysed by glucose-6-phosphate isomerase: GXM22_03940.
* alpha-D-Glucose 6-phosphate <=> beta-D-Fructose 6-phosphate (R02740, EC 5.3.1.9). Catalysed by glucose-6-phosphate isomerase: GXM22_03940.
* D-Fructose 6-phosphate <=> D-Fructose 1,6-bisphosphate. Diphosphate + D-Fructose 6-phosphate <=> Orthophosphate + D-Fructose 1,6-bisphosphate (R00764, EC 2.7.1.90). Catalysed by ATP-dependent phosphofructokinase / diphosphate-dependent phosphofructokinase: GXM22_08190, GXM22_08195, GXM22_03015.
* Pyruvate <=> Phosphoenolpyruvate. ATP + Pyruvate + Orthophosphate <=> AMP + Phosphoenolpyruvate + Diphosphate (R00206, EC 2.7.9.1). Catalysed by pyruvate, orthophosphate dikinase: GXM22_01295.
* D-Glucose 1-phosphate <=> alpha-D-Glucose 6-phosphate (R00959, EC 5.4.2.2). Catalysed by phosphoglucomutase: GXM22_04955.
* D-Glucose => alpha-D-Glucose 6-phosphate. Protein N(pi)-phospho-L-histidine + D-Glucose <=> Protein histidine + alpha-D-Glucose 6-phosphate (R02738, EC 2.7.1.199). Catalysed by sugar PTS system EIIA component: GXM22_01420; maltose/glucose PTS system EIICB component: GXM22_14880.
* Salicin => Salicin 6-phosphate. Protein N(pi)-phospho-L-histidine + Salicin <=> Protein histidine + Salicin 6-phosphate (R04394, EC 2.7.1.-). Catalysed by sugar PTS system EIIA component: GXM22_01420.
* Salicin 6-phosphate => beta-D-Glucose 6-phosphate. Salicin 6-phosphate + H2O <=> Salicyl alcohol + beta-D-Glucose 6-phosphate (R05134, EC 3.2.1.86). Catalysed by 6-phospho-beta-glucosidase: GXM22_11640, ascB (GXM22_02405).
* Arbutin => Arbutin 6-phosphate. Protein N(pi)-phospho-L-histidine + Arbutin <=> Protein histidine + Arbutin 6-phosphate (R05132, EC 2.7.1.-). Catalysed by sugar PTS system EIIA component: GXM22_01420.
* Arbutin 6-phosphate => beta-D-Glucose 6-phosphate. Arbutin 6-phosphate + H2O <=> Hydroquinone + beta-D-Glucose 6-phosphate (R05133, EC 3.2.1.86). Catalysed by 6-phospho-beta-glucosidase: GXM22_11640, ascB.

Modules complete in this genome:
* Glycolysis, core module involving three-carbon compounds (M00002)
* Gluconeogenesis, oxaloacetate => fructose-6P (M00003)
* Glycolysis (Embden-Meyerhof pathway), glucose => pyruvate (M00001)
* Pyruvate oxidation, pyruvate => acetyl-CoA (M00307)
